ecModel_batch (SysBioChalmers/EnzymeConstrained_humanModels): Sulfur metabolism
Organism: Homo sapiens
8 reactions and 4 genes.

- 3-sulfinoalanine [cytosol] + AKG [cytosol] + H+ [cytosol] + 8.6266e-07 prot_P17174 [extracellular] → 3-sulfinylpyruvic acid [cytosol] + glutamate [cytosol]. (No1), encoded by GOT1.
- SAM [cytosol] + THF [cytosol] + 5.008e-05 prot_P50135 [extracellular] → 5-methyl-THF [cytosol] + SAH [cytosol]. (No1), encoded by HNMT.
- H2O + PAP → pmet_HMR_4084 in the cytosol. (arm), encoded by BPNT2 or BPNT1.
- pmet_HMR_4084 [cytosol] + 1.712e-05 prot_Q9NX62 [extracellular] → AMP [cytosol] + Pi [cytosol]. (No1), encoded by BPNT2.
- pmet_HMR_4084 [cytosol] + 2.5253e-05 prot_O95861 [extracellular] → AMP [cytosol] + Pi [cytosol]. (No2), encoded by BPNT1.
- H2O + PAPS → pmet_HMR_4187 in the cytosol. (arm), encoded by BPNT2 or BPNT1.
- 1.712e-05 prot_Q9NX62 [extracellular] + pmet_HMR_4187 [cytosol] → adenylyl sulfate [cytosol] + Pi [cytosol]. (No1), encoded by BPNT2.
- 2.5253e-05 prot_O95861 [extracellular] + pmet_HMR_4187 [cytosol] → adenylyl sulfate [cytosol] + Pi [cytosol]. (No2), encoded by BPNT1.

Genes: GOT1, HNMT, BPNT2, BPNT1